Pathway: Pyrimidine metabolism - Haloarcula marismortui ATCC 43049
KEGG pathway hma00240
Organism: Haloarcula marismortui ATCC 43049 (Prokaryotes > Archaea > Methanobacteriota > Haloarcula)
Projected from a reference pathway through KEGG orthologs, so not all of it need apply to this organism.
Class: Metabolism > Nucleotide metabolism

[De novo pyrimidine biosynthesis, glutamine (+ PRPP) => UMP (module M00051, complete in this genome)]
1) L-Glutamine => Carbamoyl phosphate. 2 ATP + L-Glutamine + HCO3- + H2O <=> 2 ADP + Orthophosphate + L-Glutamate + Carbamoyl phosphate (R00575, EC 6.3.5.5). Catalysed by carbamoyl-phosphate synthase large subunit: carB (rrnAC3360); carbamoyl-phosphate synthase small subunit: carA (rrnAC3363).
2) Carbamoyl phosphate => N-Carbamoyl-L-aspartate. Carbamoyl phosphate + L-Aspartate <=> Orthophosphate + N-Carbamoyl-L-aspartate (R01397, EC 2.1.3.2). Catalysed by aspartate carbamoyltransferase catalytic subunit: pyrB (rrnAC1225); aspartate carbamoyltransferase regulatory subunit: pyrI (rrnAC1224).
3) N-Carbamoyl-L-aspartate <=> (S)-Dihydroorotate. (S)-Dihydroorotate + H2O <=> N-Carbamoyl-L-aspartate (R01993, EC 3.5.2.3). Catalysed by dihydroorotase: pyrC (rrnAC2232), pyrC (pNG7258).
4) (S)-Dihydroorotate <=> Orotate. (S)-Dihydroorotate + Quinone <=> Orotate + Hydroquinone (R01868, EC 1.3.5.2). Catalysed by dihydroorotate dehydrogenase: pyrD (rrnAC2969).
5) Orotate + 5-Phospho-alpha-D-ribose 1-diphosphate <=> Orotidine 5'-phosphate. Orotidine 5'-phosphate + Diphosphate <=> Orotate + 5-Phospho-alpha-D-ribose 1-diphosphate (R01870, EC 2.4.2.10). Catalysed by orotate phosphoribosyltransferase: pyrE1 (rrnAC2521), ort (rrnAC2670).
6) Orotidine 5'-phosphate => UMP. Orotidine 5'-phosphate <=> UMP + CO2 (R00965, EC 4.1.1.23). Catalysed by orotidine-5'-phosphate decarboxylase: pyrF (rrnAC1515).

[Pyrimidine ribonucleotide biosynthesis, UMP => UDP/UTP,CDP/CTP (module M00052, complete in this genome)]
1) UMP <=> UDP. ATP + UMP <=> ADP + UDP (R00158, EC 2.7.4.22). Catalysed by uridylate kinase: pyrH (rrnAC3174).
2) UDP <=> UTP. ATP + UDP <=> ADP + UTP (R00156, EC 2.7.4.6). Catalysed by nucleoside-diphosphate kinase: ndk (rrnAC0106).
3) UTP => CTP. ATP + UTP + Ammonia <=> ADP + Orthophosphate + CTP (R00571, EC 6.3.4.2). Catalysed by CTP synthase: pyrG (rrnAC3471). Alternatively: ATP + UTP + L-Glutamine + H2O <=> ADP + Orthophosphate + CTP + L-Glutamate (R00573, EC 6.3.4.2). Catalysed by CTP synthase: pyrG.
4) CTP <=> CDP. ATP + CDP <=> ADP + CTP (R00570, EC 2.7.4.6). Catalysed by nucleoside-diphosphate kinase: ndk.

[Pyrimidine deoxyribonucleotide biosynthesis, UDP => dTTP (module M00938, partly present)]
1) UDP => dUDP. dUDP + Thioredoxin disulfide + H2O <=> Thioredoxin + UDP (R02018, EC 1.17.4.1). Catalysed by ribonucleoside-diphosphate reductase alpha chain: nrdA (rrnAC1622).
2) dUDP <=> dUTP. ATP + dUDP <=> ADP + dUTP (R02331, EC 2.7.4.6). Catalysed by nucleoside-diphosphate kinase: ndk.
3) dUTP => dUMP. dUTP + H2O <=> dUMP + Diphosphate (R02100, EC 3.6.1.23). Catalysed by dUTP diphosphatase: dcd3 (rrnAC2159).
4) dUMP => dTMP. 5,10-Methylenetetrahydrofolate + dUMP + NADPH + H+ <=> Tetrahydrofolate + dTMP + NADP+ (R06613, EC 2.1.1.148). Catalysed by thymidylate synthase (FAD): thyX (rrnAC1121).
5) dTMP => dTDP. ATP + dTMP <=> ADP + dTDP (R02094, EC 2.7.4.9). Catalysed by dTMP kinase: tmk (rrnAC3286).
6) dTDP <=> dTTP. ATP + dTDP <=> ADP + dTTP (R02093, EC 2.7.4.6). Catalysed by nucleoside-diphosphate kinase: ndk.

[Deoxyribonucleotide biosynthesis, ADP/GDP/CDP/UDP => dATP/dGTP/dCTP/dUTP (module M00053, partly present)]
1) ADP => dADP. dADP + Thioredoxin disulfide + H2O <=> Thioredoxin + ADP (R02017, EC 1.17.4.1). Catalysed by ribonucleoside-diphosphate reductase alpha chain: nrdA.
2) dADP => dATP. ATP + dADP <=> ADP + dATP (R01137, EC 2.7.4.6). Catalysed by nucleoside-diphosphate kinase: ndk.
3) New starting compound: GDP => dGDP. dGDP + Thioredoxin disulfide + H2O <=> GDP + Thioredoxin (R02019, EC 1.17.4.1). Catalysed by ribonucleoside-diphosphate reductase alpha chain: nrdA.
4) dGDP => dGTP. ATP + dGDP <=> ADP + dGTP (R01857, EC 2.7.4.6). Catalysed by nucleoside-diphosphate kinase: ndk.
5) New starting compound: CDP => dCDP. dCDP + Thioredoxin disulfide + H2O <=> Thioredoxin + CDP (R02024, EC 1.17.4.1). Catalysed by ribonucleoside-diphosphate reductase alpha chain: nrdA.
6) dCDP <=> dCTP. ATP + dCDP <=> ADP + dCTP (R02326, EC 2.7.4.6). Catalysed by nucleoside-diphosphate kinase: ndk.
7) New starting compound: UDP => dUDP. Reaction R02018 (nrdA), as in step 1 of module M00938.
8) dUDP <=> dUTP. Reaction R02331 (ndk), as in step 2 of module M00938.

[Further reactions]
* 3-Ureidopropionate => beta-Alanine. 3-Ureidopropionate + H2O <=> beta-Alanine + CO2 + Ammonia (R00905, EC 3.5.1.6). Catalysed by beta-ureidopropionase / N-carbamoyl-L-amino-acid hydrolase: amaB (pNG7248).
* (R)-3-Ureidoisobutyrate => (R)-3-Amino-2-methylpropanoate. (R)-3-Ureidoisobutyrate + H2O <=> (R)-3-Amino-2-methylpropanoate + CO2 + Ammonia (R04666, EC 3.5.1.6). Catalysed by beta-ureidopropionase / N-carbamoyl-L-amino-acid hydrolase: amaB.
* Uracil => UMP. UMP + Diphosphate <=> Uracil + 5-Phospho-alpha-D-ribose 1-diphosphate (R00966, EC 2.4.2.9). Catalysed by uracil phosphoribosyltransferase: upp (rrnAC2577).
* UMP => Uridine. UMP + H2O <=> Uridine + Orthophosphate (R00963, EC 3.1.3.5). Catalysed by 5'/3'-nucleotidase: surE (rrnAC0514).
* Uridine <=> Uracil. Uridine + Orthophosphate <=> Uracil + alpha-D-Ribose 1-phosphate (R01876, EC 2.4.2.3). Catalysed by uridine phosphorylase: udp2 (rrnAC0448).
* dUMP => dUDP. ATP + dUMP <=> ADP + dUDP (R02098, EC 2.7.4.9). Catalysed by dTMP kinase: tmk.
* dUMP => Deoxyuridine. dUMP + H2O <=> Deoxyuridine + Orthophosphate (R02102, EC 3.1.3.5). Catalysed by 5'/3'-nucleotidase: surE.
* Deoxyuridine <=> Uracil. Deoxyuridine + Orthophosphate <=> Uracil + 2-Deoxy-D-ribose 1-phosphate (R02484, EC 2.4.2.3). Catalysed by uridine phosphorylase: udp2.
* dTMP => Thymidine. dTMP + H2O <=> Thymidine + Orthophosphate (R01569, EC 3.1.3.5). Catalysed by 5'/3'-nucleotidase: surE.
* CMP => Cytidine. CMP + H2O <=> Cytidine + Orthophosphate (R00511, EC 3.1.3.5). Catalysed by 5'/3'-nucleotidase: surE.
* CMP <=> CDP. ATP + CMP <=> ADP + CDP (R00512, EC 2.7.4.25). Catalysed by CMP/dCMP kinase: cmk (rrnAC3343).
* dCMP => Deoxycytidine. dCMP + H2O <=> Deoxycytidine + Orthophosphate (R01664, EC 3.1.3.5). Catalysed by 5'/3'-nucleotidase: surE.
* dCMP <=> dCDP. ATP + dCMP <=> ADP + dCDP (R01665, EC 2.7.4.25). Catalysed by CMP/dCMP kinase: cmk.
* 2'-Deoxy-5-hydroxymethylcytidine-5'-diphosphate => 2'-Deoxy-5-hydroxymethylcytidine-5'-triphosphate. 2'-Deoxy-5-hydroxymethylcytidine-5'-diphosphate + ATP <=> 2'-Deoxy-5-hydroxymethylcytidine-5'-triphosphate + ADP (R00139, EC 2.7.4.6). Catalysed by nucleoside-diphosphate kinase: ndk.
* Deoxycytidine => Deoxyuridine. Deoxycytidine + H2O <=> Deoxyuridine + Ammonia (R02485, EC 3.5.4.5). Catalysed by cytidine deaminase: cdd (rrnAC0446).
* dCTP => dUTP. dCTP + H2O <=> dUTP + Ammonia (R02325, EC 3.5.4.13). Catalysed by dCTP deaminase: dcd2 (rrnAC1776).
* Cytidine => Uridine. Cytidine + H2O <=> Uridine + Ammonia (R01878, EC 3.5.4.5). Catalysed by cytidine deaminase: cdd.
* 2',3'-Cyclic UMP => 3'-UMP. 2',3'-Cyclic UMP + H2O <=> 3'-UMP (R03538, EC 3.1.4.16). Catalysed by 2',3'-cyclic-nucleotide 2'-phosphodiesterase / 3'-nucleotidase: cpdB3 (rrnAC0282), cpdB2 (rrnAC0894).
* 3'-UMP => Uridine. 3'-UMP + H2O <=> Uridine + Orthophosphate (R01877, EC 3.1.3.6). Catalysed by 2',3'-cyclic-nucleotide 2'-phosphodiesterase / 3'-nucleotidase: cpdB3, cpdB2; 5'/3'-nucleotidase: surE.
* 2',3'-Cyclic CMP => 3'-CMP. 2',3'-Cyclic CMP + H2O <=> 3'-CMP (R03929, EC 3.1.4.16). Catalysed by 2',3'-cyclic-nucleotide 2'-phosphodiesterase / 3'-nucleotidase: cpdB3, cpdB2.
* 3'-CMP => Cytidine. 3'-CMP + H2O <=> Cytidine + Orthophosphate (R02370, EC 3.1.3.6). Catalysed by 2',3'-cyclic-nucleotide 2'-phosphodiesterase / 3'-nucleotidase: cpdB3, cpdB2; 5'/3'-nucleotidase: surE.

[Compounds on the reference map, across all species]
UDP; DNA; RNA; CMP; CTP; L-Glutamine; UTP; Urea; beta-Alanine; UMP; Uracil; CDP; 5-Phospho-alpha-D-ribose 1-diphosphate; Carbamoyl phosphate; Thymine; Thymidine; 3-Oxopropanoate; dCMP; Orotate; Uridine; (S)-Dihydroorotate; dTDP; dTMP; dUMP; Cytosine; Malonate; 5,6-Dihydrouracil; N-Carbamoyl-L-aspartate; dCTP; dTTP; dUTP; Cytidine; Deoxyuridine; 2-Deoxy-D-ribose 1-phosphate; dCDP; Barbiturate; Deoxycytidine; 3',5'-Cyclic CMP; 3-Hydroxypropanoate; Orotidine 5'-phosphate; Pseudouridine 5'-phosphate; (R)-3-Amino-2-methylpropanoate; dUDP; 3'-UMP; Carbamate; Pseudouridine; Methylmalonate; 2',3'-Cyclic CMP; 2',3'-Cyclic UMP; 5-Methylcytosine; 3-Ureidopropionate; 5-Hydroxymethyldeoxycytidylate; 5-Methylbarbiturate; 3'-CMP; P1,P4-Bis(5'-uridyl) tetraphosphate; 2'-Deoxy-5-hydroxymethylcytidine-5'-diphosphate; 2'-Deoxy-5-hydroxymethylcytidine-5'-triphosphate; 3-Oxo-3-ureidopropanoate; (Z)-3-Ureidoacrylate peracid; (Z)-3-Peroxyaminoacrylate; Aminoacrylate; Ureidoacrylate; 3-Oxo-3-ureidoisobutyrate; (R)-5,6-Dihydrothymine; (R)-3-Ureidoisobutyrate; 3',5'-Cyclic UMP

[Modules complete in this genome]
* De novo pyrimidine biosynthesis, glutamine (+ PRPP) => UMP (M00051)
* Pyrimidine ribonucleotide biosynthesis, UMP => UDP/UTP,CDP/CTP (M00052)

[Related pathways]
* Pentose phosphate pathway; Arginine biosynthesis; Alanine, aspartate and glutamate metabolism; Valine, leucine and isoleucine degradation; beta-Alanine metabolism
